One subsystem of Ruminiclostridium_3 (cgj-tang/MAMBO_MCMC_run), a genome-scale metabolic model of Ruminiclostridium papyrosolvens DSM 2782: 5 reactions and 9 genes.
The model file names no subsystems; reactions are grouped by the subsystem or pathway that their identifiers have in BiGG, VMH, KEGG or MetaCyc, so a group may be only a fragment of its pathway.

1. ammonium-hydroxide:NADP+ oxidoreductase, EC 1.6.6.-, 1.7.1.15, 1.7.1.4
   3 NADH + 5 H+ + Nitrite → 2 H2O + 3 NAD + NH3  (cytosol_0)
   Genes: (fig|588581.3.peg.685) or (fig|588581.3.peg.684)

2. carbonate hydro lyase carbon dioxide forming, EC 4.2.1.1
   H+ + H2CO3 ⇌ H2O + CO2  (cytosol_0)
   Genes: fig|588581.3.peg.1578

3. ammonia NAD oxidoreductase, EC 1.7.1.10, 1.7.99.1
   H2O + NAD + NH3 ⇌ NADH + 2 H+ + Hydroxylamine  (cytosol_0)
   Genes: (fig|588581.3.peg.2044) or (fig|588581.3.peg.1090) or (fig|588581.3.peg.3458)

4. reduced ferredoxin:dinitrogen oxidoreductase (ATP-hydrolysing), EC 1.18.6.1
   16 H2O + 16 ATP + N2 + 8 Reducedferredoxin ⇌ 16 ADP + 16 Phosphate + 2 NH3 + 6 H+ + 8 Oxidizedferredoxin + H2  (cytosol_0)
   Genes: (fig|588581.3.peg.1796) or (fig|588581.3.peg.1795) or (fig|588581.3.peg.1799)

5. Nitrite reductase NADPH, EC 1.7.1.4
   3 NADPH + 5 H+ + Nitrite → 2 H2O + 3 NADP + NH3  (cytosol_0)
   Genes: (fig|588581.3.peg.685) or (fig|588581.3.peg.684)

Genes: fig|588581.3.peg.685, fig|588581.3.peg.684, fig|588581.3.peg.1578, fig|588581.3.peg.2044, fig|588581.3.peg.1090, fig|588581.3.peg.3458, fig|588581.3.peg.1796, fig|588581.3.peg.1795, fig|588581.3.peg.1799

Subsystem: Nitrogen metabolism